Squalene and cholesterol synthesis in Escherichia coli DEC6E
Subsystem of AGORA2 Escherichia coli DEC6E, a genome-scale metabolic model of Escherichia coli DEC6E, version 2.01. It holds 4 reactions and 6 genes.

1. Diphosphomevalonate Decarboxylase, Cytosol (DPMVDc)
   (R)-5-Diphosphomevalonate + ATP -> ADP + CO2 + Isopentenyl diphosphate + phosphate  (cytosol)
   Genes: WP_000137657.1

2. Isopentenyl-Diphosphate D-Isomerase (IPDDI), EC 5.3.3.2
   Isopentenyl diphosphate <-> Dimethylallyl diphosphate  (cytosol)
   Genes: WP_001192820.1 or BB92_RS08235

3. (2E,6E)-farnesyl-diphosphate diphosphate-lyase(alpha-farnesene-forming) (FDPDPL)
   Farnesyl diphosphate <-> alpha-Farnesene + Diphosphate  (cytosol)
   Genes: WP_001333535.1 or BB92_RS10675

4. Mevalonate Kinase (ATP) Cytosol (MEVK1c)
   ATP + (R)-mevalonate -> (R)-5-phosphonatomevalonate(3-) + ADP + H+  (cytosol)
   Genes: WP_001219309.1